Phenylalanine metabolism in Lactiplantibacillus plantarum
Subsystem of Lactobacillus plantarum strain TMW 1.1623 (Tjmoutinho/Lactobacillus), a genome-scale metabolic model of Lactiplantibacillus plantarum. It holds 3 reactions and 4 genes.
The model file names no subsystems; reactions are grouped by the subsystem or pathway that their identifiers have in BiGG, VMH, KEGG or MetaCyc, so a group may be only a fragment of its pathway.

reaction | equation | compartment | EC | gene rule | PMID
rxn01843_c: 2-phenylacetamide amidohydrolase | H2O + H+ + 2-Phenylacetamide <=> NH3 + PACT | cytosol | 3.5.1.4 | 1590_._472_._peg_._367 | -
rxn00171_c: acetaldehyde:NAD+ oxidoreductase (CoA-acetylating) | NAD + CoA + Acetaldehyde <=> NADH + Acetyl-CoA + H+ | cytosol | 1.2.1.10 | 1590_._472_._peg_._277 or 1590_._472_._peg_._3056 | -
rxn00493_c: L-Phenylalanine:2-oxoglutarate aminotransferase | 2-Oxoglutarate + L-Phenylalanine <=> L-Glutamate + Phenylpyruvate | cytosol | 2.6.1.1, 2.6.1.5, 2.6.1.57 | 1590_._472_._peg_._2163 | -

Genes: 1590_._472_._peg_._367, 1590_._472_._peg_._277, 1590_._472_._peg_._3056, 1590_._472_._peg_._2163